1321369.3 (emmamglass/PATHGENN): Glycine, serine and threonine metabolism
Organism: Staphylococcus aureus Bmb9393
28 reactions and 35 genes.
The model file names no subsystems; reactions are grouped by the subsystem or pathway that their identifiers have in BiGG, VMH, KEGG or MetaCyc, so a group may be only a fragment of its pathway.
The model names genes by KEGG entries, such as sau:SA1154. These are probably homologs, not this organism's own genes.

reaction | equation | compartment | EC | gene rule | PMID
Rxn0-5234.M.Chlamyexp.L-Allo-Threonine | L-Allothreonine <=> Acetaldehyde + Glycine | cytosol | 4.1.2.48, 4.1.2.49, 4.1.2.5 | sau:SA1154 | -
Threonine Aldolase | L-Threonine <=> Glycine + Acetaldehyde | cytosol | 4.1.2.5 | sau:SA1154 | -
5,10-Methylenetetrahydrofolate:glycine hydroxymethyltransferase | L-Serine + Tetrahydrofolate <=> H2O + Glycine + 5-10-Methylenetetrahydrofolate | cytosol | 2.1.2.1 | sau:SA1915 | -
Glycine-Cleavage Complex (Lipoylprotein), Mitochondrial | Glycine + H+ + Lipoylprotein <=> S-Aminomethyldihydrolipoylprotein + CO2 | cytosol | 1.4.4.2 | sam:MW1488 or sam:MW1487 | -
S-Aminomethyldihydrolipoylprotein:(6S)-Tetrahydrofolate Aminomethyltransferase (Ammonia-Forming) | Tetrahydrofolate + S-Aminomethyldihydrolipoylprotein <=> NH3 + 5-10-Methylenetetrahydrofolate + Dihydrolipolprotein | cytosol | 2.1.2.10 | suk:SAA6008_01506 | -
dihydrolipoylprotein:NAD+ oxidoreductase | Dihydrolipolprotein + NAD <=> Lipoylprotein + NADH + H+ | cytosol | 1.8.1.4 | sam:MW1471 or grc:GI584_10235 or sau:SA0946 | -
Acetyl-Coa:Glycine C-Acetyltransferase | Acetyl-CoA + Glycine <=> CoA + L-2-Amino-acetoacetate | cytosol | 2.3.1.29 | sac:SACOL0596 | -
L-Threonine:NAD+ oxidoreductase | L-Threonine + NAD <=> L-2-Amino-acetoacetate + NADH + H+ | cytosol | 1.1.1.103 | spib:G8759_17270 | -
Glycine Transaminase | L-Glutamate + Glyoxalate <=> 2-Oxoglutarate + Glycine | cytosol | 2.6.1.4, 2.6.1.44 | par:Psyc_1388 | -
Serine--Glyoxylate Aminotransferase | Glyoxalate + L-Serine <=> Glycine + Hydroxypyruvate | cytosol | 2.6.1.45 | par:Psyc_1388 | -
D-Glycerate Dehydrogenase | NAD + Glycerate <=> Hydroxypyruvate + NADH + H+ | cytosol | 1.1.1.26, 1.1.1.29, 1.1.1.81 | sam:MW2224 or sav:SAV0930 or bpf:BpOF4_16080 | -
D-Glycerate Dehydrogenase | NADP + Glycerate <=> NADPH + H+ + Hydroxypyruvate | cytosol | 1.1.1.79, 1.1.1.81 | bpf:BpOF4_16080 | -
Serine--Pyruvate Aminotransferase | Pyruvate + L-Serine <=> L-Alanine + Hydroxypyruvate | cytosol | 2.6.1.51 | par:Psyc_1388 | -
Aspartate Kinase | ATP + L-Aspartate <=> 4-Phospho-L-aspartate + ADP | cytosol | 2.7.2.4 | sax:USA300HOU_1328 or sau:SA1163 | -
Aspartate-Semialdehyde Dehydrogenase | NADPH + H+ + 4-Phospho-L-aspartate <=> NADP + Phosphate + L-Aspartate4-semialdehyde | cytosol | 1.2.1.11 | kci:CKCE_0405 or sac:SACOL1429 | -
Homoserine Dehydrogenase | NAD + L-Homoserine <=> L-Aspartate4-semialdehyde + NADH + H+ | cytosol | 1.1.1.3 | sau:SA1164 | -
Homoserine Dehydrogenase | NADP + L-Homoserine <=> NADPH + H+ + L-Aspartate4-semialdehyde | cytosol | 1.1.1.3 | sau:SA1164 | -
L-Serine Ammonia-Lyase | L-Serine => NH3 + Pyruvate | cytosol | 4.2.1.13, 4.3.1.17, 4.3.1.19 | sau:SA2319 or sau:SA2318 or sac:SACOL2050 or pbf:CFX0092_A0351 or sam:MW1327 | -
Phosphoglycerate Dehydrogenase | NAD + 3-Phosphoglycerate <=> 3-Phosphonooxypyruvate + NADH + H+ | cytosol | 1.1.1.95 | sac:SACOL1773 | -
Tryptophan Synthase | L-Serine + Indoleglycerol phosphate <=> H2O + L-Tryptophan + Glyceraldehyde3-phosphate | cytosol | 4.2.1.20 | sam:MW1259 or sam:MW1260 | -
Creatine amidinohydrolase | Creatine + H2O => Sarcosine + Urea | cytosol | 3.5.3.3 | mamo:A6B35_32655 | -
R09800 | Ectoine + H2O <=> (2S)-2-acetamido-4-aminobutanoate | cytosol | 3.5.4.44 | bfd:NCTC4823_03387 or bco:Bcell_3360 | -
ATP:L-homoserine O-phosphotransferase | ATP + L-Homoserine => O-Phospho-L-homoserine + ADP + H+ | cytosol | 2.7.1.39 | saur:SABB_02806 | -
O-Phospho-L-homoserine phospho-lyase (adding water) | H2O + O-Phospho-L-homoserine => Phosphate + L-Threonine | cytosol | 4.2.3.1, 4.2.99.2 | sam:MW1216 or cfm:BJL90_20215 | -
L-serine dehydratase | L-Threonine => NH3 + 2-Oxobutyrate | cytosol | 4.3.1.19 | sac:SACOL2050 or pbf:CFX0092_A0351 or sam:MW1327 | -
Cystathionine gamma-lyase | Cystathionine + H2O => NH3 + L-Cysteine + 2-Oxobutyrate | cytosol | 4.4.1.1 | sac:SACOL0503 | -
Betaine-Aldehyde Dehydrogenase | Betaine aldehyde + H2O + NAD <=> BET + NADH + 2 H+ | cytosol | 1.2.1.8 | sar:SAR2691 | -
P-Cumic Alcohol:Nadp+ Oxidoreductase | H2O + NADP + Betaine aldehyde <=> NADPH + 2 H+ + BET | cytosol | 1.2.1.8 | sar:SAR2691 | -

Genes: spib:G8759_17270, sau:SA1154, sax:USA300HOU_1328, sau:SA1163, sam:MW2224, sav:SAV0930, bpf:BpOF4_16080, sam:MW1471, grc:GI584_10235, sau:SA0946, sau:SA1915, sau:SA2319, sau:SA2318, sac:SACOL2050, pbf:CFX0092_A0351, sam:MW1327, sac:SACOL1773, sam:MW1259, sam:MW1260, mamo:A6B35_32655, bfd:NCTC4823_03387, bco:Bcell_3360, sam:MW1488, sam:MW1487, sac:SACOL0596, saur:SABB_02806, sac:SACOL0503, sau:SA1164, sam:MW1216, cfm:BJL90_20215, suk:SAA6008_01506, sar:SAR2691, kci:CKCE_0405, sac:SACOL1429, par:Psyc_1388